One subsystem of Aliivibrio_sp_A16_bc60_testmultiplegenomes (TheMEMOLab/SalmonMicrobialGenomeAtlas_SMGA), a genome-scale metabolic model of an organism or community that the file does not name: 15 reactions and 14 genes.

reaction | equation | compartment | EC | gene rule | PMID
adenylsuccinate lyase | N6-(1,2-Dicarboxyethyl)-AMP <-> AMP + Fumarate | cytosol | 4.3.2.2 | Aliivibrio_sp._A16_bc60__testmultiplegenomes.RAST.CDS.2561 or Aliivibrio_sp._A16_bc60__testmultiplegenomes.RAST.CDS.2561 | -
adenylosuccinate lyase | (S)-2-[5-Amino-1-(5-phospho-D-ribosyl)imidazole-4-carboxamido]succinate <-> 5-Amino-1-(5-Phospho-D-ribosyl)imidazole-4-carboxamide + Fumarate | cytosol | 4.3.2.2 | Aliivibrio_sp._A16_bc60__testmultiplegenomes.RAST.CDS.2561 | -
Phosphoribosylaminoimidazolecarboxamide Formyltransferase | 10-Formyltetrahydrofolate + 5-Amino-1-(5-Phospho-D-ribosyl)imidazole-4-carboxamide <-> 5-Formamido-1-(5-phospho-D-ribosyl)imidazole-4-carboxamide + 5,6,7,8-Tetrahydrofolate | cytosol | 2.1.2.3 | Aliivibrio_sp._A16_bc60__testmultiplegenomes.RAST.CDS.442 | -
IMP Cyclohydrolase | H2O + IMP <-> 5-Formamido-1-(5-phospho-D-ribosyl)imidazole-4-carboxamide | cytosol | 2.1.2.3, 3.5.4.10 | Aliivibrio_sp._A16_bc60__testmultiplegenomes.RAST.CDS.442 | -
1-(5-Phosphoribosyl)-5-amino-4-imidazolecarboxamide:pyrophosphate phosphoribosyltransferase | 5-Amino-4-imidazolecarboxyamide + 5-Phospho-alpha-D-ribose 1-diphosphate -> 5-Amino-1-(5-Phospho-D-ribosyl)imidazole-4-carboxamide + H+ + Diphosphate | cytosol | - | Aliivibrio_sp._A16_bc60__testmultiplegenomes.RAST.CDS.2464 | -
phosphoribosylaminoimidazole carboxylase (mutase rxn) | 5-amino-1-(5-phospho-D-ribosyl)imidazole-4-carboxylate <-> 5-phosphoribosyl-5-carboxyaminoimidazole | cytosol | 5.4.99.18 | Aliivibrio_sp._A16_bc60__testmultiplegenomes.RAST.CDS.576 | -
Glutamine Phosphoribosyldiphosphate Amidotransferase | L-glutamine + H2O + 5-Phospho-alpha-D-ribose 1-diphosphate -> L-glutamate + Diphosphate + 5-Phospho-beta-D-ribosylamine | cytosol | 2.4.2.14 | Aliivibrio_sp._A16_bc60__testmultiplegenomes.RAST.CDS.2468 | -
phosphoribosylglycinamide synthetase | ATP + Glycine + 5-Phospho-beta-D-ribosylamine -> ADP + N1-(5-Phospho-D-ribosyl)glycinamide + H+ + phosphate | cytosol | - | Aliivibrio_sp._A16_bc60__testmultiplegenomes.RAST.CDS.443 | -
phosphoribosylglycinamide formyltransferase, irreversible | 10-Formyltetrahydrofolate + N1-(5-Phospho-D-ribosyl)glycinamide -> N2-Formyl-N1-(5-phospho-D-ribosyl)glycinamide + H+ + 5,6,7,8-Tetrahydrofolate | cytosol | - | Aliivibrio_sp._A16_bc60__testmultiplegenomes.RAST.CDS.2721 | -
Phosphoribosylformylglycinamidine Synthase | ATP + N2-Formyl-N1-(5-phospho-D-ribosyl)glycinamide + L-glutamine + H2O -> ADP + 2-(Formamido)-N1-(5-phospho-D-ribosyl)acetamidine + L-glutamate + H+ + phosphate | cytosol | 6.3.5.3 | Aliivibrio_sp._A16_bc60__testmultiplegenomes.RAST.CDS.1256 and Aliivibrio_sp._A16_bc60__testmultiplegenomes.RAST.CDS.1256 | -
phosphoribosylaminoimidazole synthase | ATP + 2-(Formamido)-N1-(5-phospho-D-ribosyl)acetamidine -> ADP + 5-amino-1-(5-phospho-D-ribosyl)imidazole + 2 H+ + phosphate | cytosol | 6.3.3.1 | Aliivibrio_sp._A16_bc60__testmultiplegenomes.RAST.CDS.2720 | -
phosphoribosylaminoimidazole carboxylase | 5-amino-1-(5-phospho-D-ribosyl)imidazole + ATP + Bicarbonate -> 5-phosphoribosyl-5-carboxyaminoimidazole + ADP + H+ + phosphate | cytosol | 6.3.4.18 | Aliivibrio_sp._A16_bc60__testmultiplegenomes.RAST.CDS.577 | -
GAR transformylase-T | ATP + Formate + N1-(5-Phospho-D-ribosyl)glycinamide -> ADP + N2-Formyl-N1-(5-phospho-D-ribosyl)glycinamide + H+ + phosphate | cytosol | 2.1.2, 2.1.2.- | Aliivibrio_sp._A16_bc60__testmultiplegenomes.RAST.CDS.2185 | -
Insosine Kinase | ATP + Inosine -> ADP + H+ + IMP | cytosol | 2.7.1.73 | Aliivibrio_sp._A16_bc60__testmultiplegenomes.RAST.CDS.1535 or Aliivibrio_sp._A16_bc60__testmultiplegenomes.RAST.CDS.4056 | -
phosphoribosylaminoimidazolesuccinocarboxamide synthase | 5-amino-1-(5-phospho-D-ribosyl)imidazole-4-carboxylate + L-aspartate + ATP -> (S)-2-[5-Amino-1-(5-phospho-D-ribosyl)imidazole-4-carboxamido]succinate + ADP + H+ + phosphate | cytosol | 6.3.2.6 | Aliivibrio_sp._A16_bc60__testmultiplegenomes.RAST.CDS.2197 | -

Subsystem: Purine synthesis